A KEGG organism pathway
Organism: Shewanella bicestrii (Prokaryotes > Bacteria > other Gammaproteobacteria > Shewanella) (part 2 of 2)
Genes are placed on KEGG's reference pathway by orthology. The organism may not use every step.

## Further reactions
- 2-Oxoglutarate <=> Succinyl-CoA. 2-Oxoglutarate + CoA + NAD+ <=> Succinyl-CoA + CO2 + NADH + H+ (R08549, EC 1.2.1.105). Catalysed by 2-oxoglutarate dehydrogenase E1 component: CF168_12175; dihydrolipoyl dehydrogenase: lpdA; 2-oxoglutarate dehydrogenase E2 component (dihydrolipoamide succinyltransferase): CF168_12170.
- 4-Aminobutanoate <=> Succinate semialdehyde. 4-Aminobutanoate + 2-Oxoglutarate <=> Succinate semialdehyde + L-Glutamate (R01648, EC 2.6.1.19). Catalysed by 4-aminobutyrate aminotransferase / (S)-3-amino-2-methylpropionate transaminase / 5-aminovalerate transaminase: CF168_05390.
- L-Glutamate <=> L-Glutamyl-tRNA(Glu). tRNA(Glu) + L-Glutamate + ATP <=> L-Glutamyl-tRNA(Glu) + Diphosphate + AMP (R05578, EC 6.1.1.17). Catalysed by glutamyl-tRNA synthetase: CF168_13730.
- L-Glutamyl-tRNA(Glu) <=> (S)-4-Amino-5-oxopentanoate. L-Glutamyl-tRNA(Glu) + NADPH + H+ <=> (S)-4-Amino-5-oxopentanoate + tRNA(Glu) + NADP+ (R04109, EC 1.2.1.70). Catalysed by glutamyl-tRNA reductase: CF168_16925.
- (S)-4-Amino-5-oxopentanoate <=> 5-Aminolevulinate. 5-Aminolevulinate <=> (S)-4-Amino-5-oxopentanoate (R02272, EC 5.4.3.8). Catalysed by glutamate-1-semialdehyde 2,1-aminomutase: hemL (CF168_05495).
- 5-Aminolevulinate <=> Porphobilinogen. 2 5-Aminolevulinate <=> Porphobilinogen + 2 H2O (R00036, EC 4.2.1.24). Catalysed by porphobilinogen synthase: CF168_02110, CF168_09040.
- Porphobilinogen <=> Hydroxymethylbilane. 4 Porphobilinogen + H2O <=> Hydroxymethylbilane + 4 Ammonia (R00084, EC 2.5.1.61). Catalysed by hydroxymethylbilane synthase: CF168_18915.
- Hydroxymethylbilane <=> Uroporphyrinogen III. Hydroxymethylbilane <=> Uroporphyrinogen III + H2O (R03165, EC 4.2.1.75). Catalysed by uroporphyrinogen-III synthase: CF168_18920.
- Uroporphyrinogen III <=> Precorrin 2. 2 S-Adenosyl-L-methionine + Uroporphyrinogen III <=> 2 S-Adenosyl-L-homocysteine + Precorrin 2 (R03194, EC 2.1.1.107). Catalysed by uroporphyrin-III C-methyltransferase: cobA (CF168_16480); uroporphyrin-III C-methyltransferase: CF168_18925.
- Isocitrate <=> Glyoxylate. Isocitrate <=> Succinate + Glyoxylate (R00479, EC 4.1.3.1). Catalysed by isocitrate/methylisocitrate lyase: CF168_06190.
- Isocitrate <=> 2-Oxoglutarate. Isocitrate + NAD+ <=> 2-Oxoglutarate + CO2 + NADH + H+ (R00709, EC 1.1.1.41). Catalysed by isocitrate dehydrogenase (NAD+): CF168_06400.
- 3-Phospho-D-glycerate <=> 3-Phosphonooxypyruvate. 3-Phospho-D-glycerate + NAD+ <=> 3-Phosphonooxypyruvate + NADH + H+ (R01513, EC 1.1.1.95). Catalysed by D-3-phosphoglycerate dehydrogenase / 2-oxoglutarate reductase: CF168_03725.
- D-Fructose 6-phosphate <=> D-Erythrose 4-phosphate. D-Fructose 6-phosphate + Orthophosphate <=> Acetyl phosphate + D-Erythrose 4-phosphate + H2O (R00761, EC 4.1.2.22). Catalysed by xylulose-5-phosphate/fructose-6-phosphate phosphoketolase: CF168_05120.
- D-Ribose 5-phosphate <=> 5-Phospho-alpha-D-ribose 1-diphosphate. ATP + D-Ribose 5-phosphate <=> AMP + 5-Phospho-alpha-D-ribose 1-diphosphate (R01049, EC 2.7.6.1). Catalysed by ribose-phosphate pyrophosphokinase: CF168_16940.
- Glutaconyl-1-CoA <=> Crotonoyl-CoA. Glutaconyl-1-CoA <=> Crotonoyl-CoA + CO2 (R03028, EC 1.3.8.6, 7.2.4.5). Catalysed by carboxybiotin decarboxylase: CF168_05020.
- L-Serine <=> O-Acetyl-L-serine. L-Serine + Acetyl-CoA <=> O-Acetyl-L-serine + CoA (R00586, EC 2.3.1.30). Catalysed by serine O-acetyltransferase: cysE (CF168_09400).
- Hydrogen sulfide + O-Acetyl-L-serine <=> Acetate + L-Cysteine. O-Acetyl-L-serine + Hydrogen sulfide <=> L-Cysteine + Acetate (R00897, EC 2.5.1.47). Catalysed by cysteine synthase: cysK (CF168_12960).
- L-Serine <=> 5,10-Methylenetetrahydromethanopterin. L-Serine + 5,6,7,8-Tetrahydromethanopterin <=> 5,10-Methylenetetrahydromethanopterin + Glycine + H2O (R09099, EC 2.1.2.1). Catalysed by glycine hydroxymethyltransferase: glyA.
- 2-Phospho-D-glycerate <=> 3-Phospho-D-glycerate (R01518, EC 5.4.2.12). Catalysed by 2,3-bisphosphoglycerate-independent phosphoglycerate mutase: CF168_00280.
- alpha-D-Glucose 6-phosphate <=> beta-D-Fructose 6-phosphate (R02740, EC 5.3.1.9). Catalysed by glucose-6-phosphate isomerase: CF168_05105.
- Homogentisate <=> 4-Maleylacetoacetate. Homogentisate + Oxygen <=> 4-Maleylacetoacetate (R02519, EC 1.13.11.5). Catalysed by homogentisate 1,2-dioxygenase: CF168_08505.
- 4-Maleylacetoacetate <=> 4-Fumarylacetoacetate (R03181, EC 5.2.1.2). Catalysed by maleylacetoacetate isomerase: maiA (CF168_07010).
- 4-Hydroxybenzoate <=> Phenol. 4-Hydroxybenzoate <=> Phenol + CO2 (R01238, EC 4.1.1.61). Catalysed by flavin prenyltransferase: CF168_16805.
- Formate <=> CO2. Formate + NAD+ <=> H+ + CO2 + NADH (R00519, EC 1.17.1.9). Catalysed by formate dehydrogenase major subunit: CF168_04285, CF168_19715, CF168_19735; formate dehydrogenase iron-sulfur subunit: CF168_19720, CF168_19740; formate dehydrogenase subunit gamma: CF168_17245, CF168_19725, CF168_19745.
- S-(Hydroxymethyl)glutathione <=> S-Formylglutathione. S-(Hydroxymethyl)glutathione + NAD+ <=> S-Formylglutathione + NADH + H+ (R06983, EC 1.1.1.284). Catalysed by S-(hydroxymethyl)glutathione dehydrogenase / alcohol dehydrogenase: CF168_11530.
- S-Formylglutathione <=> Formate. S-Formylglutathione + H2O <=> Formate + Glutathione (R00527, EC 3.1.2.12). Catalysed by S-formylglutathione hydrolase: fghA (CF168_11525).
- Coenzyme F420 <=> Coenzyme F420-3. ATP + Coenzyme F420 + L-Glutamate <=> ADP + Coenzyme F420-3 + Orthophosphate (R09401, EC 6.3.2.32). Catalysed by gamma-F420-2:alpha-L-glutamate ligase: CF168_08980.
- L-Aspartate 4-semialdehyde <=> (2S,4S)-4-Hydroxy-2,3,4,5-tetrahydrodipicolinate. L-Aspartate 4-semialdehyde + Pyruvate <=> (2S,4S)-4-Hydroxy-2,3,4,5-tetrahydrodipicolinate + H2O (R10147, EC 4.3.3.7). Catalysed by 4-hydroxy-tetrahydrodipicolinate synthase: CF168_12450.
- 3-Hydroxypimeloyl-CoA <=> 3-Oxopimeloyl-CoA. 3-Hydroxypimeloyl-CoA + NAD+ <=> 3-Oxopimeloyl-CoA + NADH + H+ (R05305, EC 1.1.1.35). Catalysed by 3-hydroxyacyl-CoA dehydrogenase / enoyl-CoA hydratase / 3-hydroxybutyryl-CoA epimerase: fadJ; 3-hydroxyacyl-CoA dehydrogenase / enoyl-CoA hydratase / 3-hydroxybutyryl-CoA epimerase / enoyl-CoA isomerase: fadB.
- 3-Oxopimeloyl-CoA <=> Glutaryl-CoA. 3-Oxopimeloyl-CoA + CoA <=> Glutaryl-CoA + Acetyl-CoA (R05586, EC 2.3.1.16). Catalysed by acetyl-CoA acyltransferase: CF168_00120, fadI.
- Ammonia <=> L-Glutamine. ATP + L-Glutamate + Ammonia <=> ADP + Orthophosphate + L-Glutamine (R00253, EC 6.3.1.2). Catalysed by glutamine synthetase: CF168_05355, glnA (CF168_19340).
- Dimethyl sulfide <=> Dimethyl sulfoxide. Dimethyl sulfide + Menaquinone + H2O <=> Dimethyl sulfoxide + Menaquinol (R09501, EC 1.8.5.3). Catalysed by anaerobic dimethyl sulfoxide reductase subunit A: CF168_01440; anaerobic dimethyl sulfoxide reductase subunit B: dmsB (CF168_01435).
- Acrylic acid <=> Acrylamide. Acrylic acid + Ammonia <=> Acrylamide + H2O (R05551, EC 3.5.1.4). Catalysed by amidase: CF168_03480.
- Acrylic acid <=> Propanoate (R13556, EC 1.3.-.-). Catalysed by acrylate reductase flavoprotein subunit: CF168_13310; acrylate reductase cytochrome subunit: CF168_13300.
- 3'-Phosphoadenylyl sulfate <=> Adenylyl sulfate. 3'-Phosphoadenylyl sulfate + H2O <=> Adenylyl sulfate + Orthophosphate (R00508, EC 3.1.3.7). Catalysed by 3'(2'), 5'-bisphosphate nucleotidase: cysQ (CF168_00875), cysQ (CF168_06940).
- O-Succinyl-L-homoserine + Hydrogen sulfide <=> L-Homocysteine + Succinate (R01288, EC 2.5.1.48). Catalysed by cystathionine gamma-synthase: metB (CF168_02720).
- Thiosulfate <=> Sulfite. Thiosulfate + Cyanide ion <=> Sulfite + Thiocyanate (R01931, EC 2.8.1.1). Catalysed by thiosulfate/3-mercaptopyruvate sulfurtransferase: CF168_05330; thiosulfate sulfurtransferase: CF168_20715; thiosulfate sulfurtransferase: CF168_13550, CF168_19250.
- Thiosulfate <=> Hydrogen sulfide. Thiosulfate + Menaquinol <=> Sulfite + Hydrogen sulfide + Menaquinone (R10149, EC 1.8.5.5). Catalysed by thiosulfate reductase / polysulfide reductase chain A: CF168_02695.
- Thiosulfate <=> Tetrathionate. Tetrathionate + 2 e- <=> 2 Thiosulfate (R10150). Catalysed by tetrathionate reductase subunit A: CF168_17650; tetrathionate reductase subunit B: CF168_17640; tetrathionate reductase subunit C: CF168_17645.
- D-Glucose 1-phosphate <=> UDP-glucose. UTP + D-Glucose 1-phosphate <=> Diphosphate + UDP-glucose (R00289, EC 2.7.7.9). Catalysed by UTP--glucose-1-phosphate uridylyltransferase: galU (CF168_06985).
- UDP-glucose <=> UDP-glucuronate. UDP-glucose + H2O + 2 NAD+ <=> UDP-glucuronate + 2 NADH + 2 H+ (R00286, EC 1.1.1.22). Catalysed by UDPglucose 6-dehydrogenase: CF168_20645.
- O-Phospho-L-serine <=> L-Serine. O-Phospho-L-serine + H2O <=> L-Serine + Orthophosphate (R00582, EC 3.1.3.3). Catalysed by phosphoserine phosphatase: serB (CF168_15505).
- (R)-Lactate <=> Pyruvate. (R)-Lactate + NAD+ <=> Pyruvate + NADH + H+ (R00704, EC 1.1.1.28). Catalysed by D-lactate dehydrogenase: CF168_04195.
- Ethanol <=> Acetaldehyde. Ethanol + NADP+ <=> Acetaldehyde + NADPH + H+ (R00746, EC 1.1.1.2). Catalysed by alcohol dehydrogenase (NADP+): CF168_09645, CF168_12265.
- Ethanol <=> Acetaldehyde. Ethanol + NAD+ <=> Acetaldehyde + NADH + H+ (R00754, EC 1.1.1.1). Catalysed by S-(hydroxymethyl)glutathione dehydrogenase / alcohol dehydrogenase: CF168_11530; acetaldehyde dehydrogenase / alcohol dehydrogenase: CF168_11780; alcohol dehydrogenase: CF168_06210.
- D-Fructose 1-phosphate <=> Glycerone phosphate. D-Fructose 1-phosphate <=> Glycerone phosphate + D-Glyceraldehyde (R02568, EC 4.1.2.13). Catalysed by fructose-bisphosphate aldolase, class II: CF168_04040.
- alpha-D-Glucose <=> beta-D-Glucose (R01602, EC 5.1.3.3). Catalysed by aldose 1-epimerase: CF168_02880, CF168_10350.
- D-Glucose 1-phosphate <=> alpha-D-Glucose 6-phosphate (R00959, EC 5.4.2.2). Catalysed by phosphoglucomutase: CF168_10080.
- Butanal <=> Butanoyl-CoA. Butanal + CoA + NAD+ <=> Butanoyl-CoA + NADH + H+ (R01172, EC 1.2.1.10). Catalysed by acetaldehyde dehydrogenase / alcohol dehydrogenase: CF168_11780.
- Butanoyl-CoA <=> Crotonoyl-CoA. Butanoyl-CoA + NAD+ <=> Crotonoyl-CoA + NADH + H+ (R01171, EC 1.3.1.44). Catalysed by enoyl-[acyl-carrier protein] reductase / trans-2-enoyl-CoA reductase (NAD+): CF168_07645.
- Benzoyl phosphate <=> Benzoate. Benzoyl phosphate + H2O <=> Benzoate + Orthophosphate (R01421, EC 3.6.1.7). Catalysed by acylphosphatase: CF168_09355.
- Pyridoxamine <=> Pyridoxal. Pyridoxamine + H2O + Oxygen <=> Pyridoxal + Ammonia + Hydrogen peroxide (R01710, EC 1.4.3.5). Catalysed by pyridoxamine 5'-phosphate oxidase: pdxH (CF168_12595).
- Pyridoxine <=> Pyridoxal. Pyridoxine + Oxygen <=> Pyridoxal + Hydrogen peroxide (R01711, EC 1.4.3.5). Catalysed by pyridoxamine 5'-phosphate oxidase: pdxH.
- L-Homoserine <=> O-Phospho-L-homoserine. ATP + L-Homoserine <=> ADP + O-Phospho-L-homoserine (R01771, EC 2.7.1.39). Catalysed by homoserine kinase: CF168_14955.
- O-Phospho-L-homoserine <=> L-Threonine. O-Phospho-L-homoserine + H2O <=> L-Threonine + Orthophosphate (R01466, EC 4.2.3.1). Catalysed by threonine synthase: CF168_14950.
- L-Threonine <=> Glycine. L-Threonine <=> Glycine + Acetaldehyde (R00751, EC 4.1.2.48). Catalysed by threonine aldolase: CF168_14600.
- L-Homoserine <=> L-Aspartate 4-semialdehyde. L-Homoserine + NAD+ <=> L-Aspartate 4-semialdehyde + NADH + H+ (R01773, EC 1.1.1.3). Catalysed by bifunctional aspartokinase / homoserine dehydrogenase 1: CF168_14960; bifunctional aspartokinase / homoserine dehydrogenase 2: CF168_02725.
- L-Homoserine <=> L-Aspartate 4-semialdehyde. L-Homoserine + NADP+ <=> L-Aspartate 4-semialdehyde + NADPH + H+ (R01775, EC 1.1.1.3). Catalysed by bifunctional aspartokinase / homoserine dehydrogenase 1: CF168_14960; bifunctional aspartokinase / homoserine dehydrogenase 2: CF168_02725.
- L-Homoserine <=> O-Succinyl-L-homoserine. Succinyl-CoA + L-Homoserine <=> CoA + O-Succinyl-L-homoserine (R01777, EC 2.3.1.46). Catalysed by homoserine O-succinyltransferase/O-acetyltransferase: CF168_07035.
- Trimethylamine N-oxide <=> Trimethylamine. Trimethylamine + 2 Ferricytochrome c + H2O <=> Trimethylamine N-oxide + 2 Ferrocytochrome c + 2 H+ (R02560, EC 1.7.2.3). Catalysed by trimethylamine-N-oxide reductase (cytochrome c): torA (CF168_15460).
- N-Succinyl-LL-2,6-diaminoheptanedioate <=> LL-2,6-Diaminoheptanedioate. N-Succinyl-LL-2,6-diaminoheptanedioate + H2O <=> Succinate + LL-2,6-Diaminoheptanedioate (R02734, EC 3.5.1.18). Catalysed by succinyl-diaminopimelate desuccinylase: CF168_11150.
- LL-2,6-Diaminoheptanedioate <=> meso-2,6-Diaminoheptanedioate (R02735, EC 5.1.1.7). Catalysed by diaminopimelate epimerase: CF168_18890.
- meso-2,6-Diaminoheptanedioate <=> L-Lysine. meso-2,6-Diaminoheptanedioate <=> L-Lysine + CO2 (R00451, EC 4.1.1.20). Catalysed by diaminopimelate decarboxylase: lysA (CF168_18895).
- 2-Carboxy-2,5-dihydro-5-oxofuran-2-acetate <=> 2-Oxo-2,3-dihydrofuran-5-acetate. 2-Carboxy-2,5-dihydro-5-oxofuran-2-acetate <=> 2-Oxo-2,3-dihydrofuran-5-acetate + CO2 (R03470, EC 4.1.1.44). Catalysed by 4-carboxymuconolactone decarboxylase: CF168_03020.
- 3-Hydroxy-3-(4-methylpent-3-en-1-yl)glutaryl-CoA <=> 7-Methyl-3-oxo-6-octenoyl-CoA. 3-Hydroxy-3-(4-methylpent-3-en-1-yl)glutaryl-CoA <=> 7-Methyl-3-oxo-6-octenoyl-CoA + Acetate (R08090, EC 4.1.3.4). Catalysed by hydroxymethylglutaryl-CoA lyase: CF168_12390.
- 7-Methyl-3-oxo-6-octenoyl-CoA <=> 5-Methylhex-4-enoyl-CoA + Acetyl-CoA. 7-Methyl-3-oxo-6-octenoyl-CoA + CoA <=> 5-Methylhex-4-enoyl-CoA + Acetyl-CoA (R08091, EC 2.3.1.16). Catalysed by acetyl-CoA acyltransferase: CF168_00120, fadI.
- (2E)-5-Methylhexa-2,4-dienoyl-CoA <=> 3-Hydroxy-5-methylhex-4-enoyl-CoA. (2E)-5-Methylhexa-2,4-dienoyl-CoA + H2O <=> 3-Hydroxy-5-methylhex-4-enoyl-CoA (R08093, EC 4.2.1.17). Catalysed by 3-hydroxyacyl-CoA dehydrogenase / enoyl-CoA hydratase / 3-hydroxybutyryl-CoA epimerase: fadJ; 3-hydroxyacyl-CoA dehydrogenase / enoyl-CoA hydratase / 3-hydroxybutyryl-CoA epimerase / enoyl-CoA isomerase: fadB.
- 3-Hydroxy-5-methylhex-4-enoyl-CoA <=> 5-Methyl-3-oxo-4-hexenoyl-CoA. 3-Hydroxy-5-methylhex-4-enoyl-CoA + NAD+ <=> 5-Methyl-3-oxo-4-hexenoyl-CoA + NADH + H+ (R08094, EC 1.1.1.35). Catalysed by 3-hydroxyacyl-CoA dehydrogenase / enoyl-CoA hydratase / 3-hydroxybutyryl-CoA epimerase: fadJ; 3-hydroxyacyl-CoA dehydrogenase / enoyl-CoA hydratase / 3-hydroxybutyryl-CoA epimerase / enoyl-CoA isomerase: fadB.
- 5-Methyl-3-oxo-4-hexenoyl-CoA <=> 3-Methylcrotonyl-CoA. 5-Methyl-3-oxo-4-hexenoyl-CoA + CoA <=> 3-Methylcrotonyl-CoA + Acetyl-CoA (R08095, EC 2.3.1.16). Catalysed by acetyl-CoA acyltransferase: CF168_00120, fadI.
- O-Phospho-L-serine <=> 3-Phosphonooxypyruvate. O-Phospho-L-serine + 2-Oxoglutarate <=> 3-Phosphonooxypyruvate + L-Glutamate (R04173, EC 2.6.1.52). Catalysed by phosphoserine aminotransferase: CF168_10825.
- 2,3,4,5-Tetrahydrodipicolinate <=> (2S,4S)-4-Hydroxy-2,3,4,5-tetrahydrodipicolinate. 2,3,4,5-Tetrahydrodipicolinate + NAD+ + H2O <=> (2S,4S)-4-Hydroxy-2,3,4,5-tetrahydrodipicolinate + NADH + H+ (R04198, EC 1.17.1.8). Catalysed by 4-hydroxy-tetrahydrodipicolinate reductase: CF168_15965.
- 2,3,4,5-Tetrahydrodipicolinate <=> (2S,4S)-4-Hydroxy-2,3,4,5-tetrahydrodipicolinate. 2,3,4,5-Tetrahydrodipicolinate + NADP+ + H2O <=> (2S,4S)-4-Hydroxy-2,3,4,5-tetrahydrodipicolinate + NADPH + H+ (R04199, EC 1.17.1.8). Catalysed by 4-hydroxy-tetrahydrodipicolinate reductase: CF168_15965.
- Protoanemonin <=> cis-Acetylacrylate. Protoanemonin + H2O <=> cis-Acetylacrylate (R05510, EC 3.1.1.45). Catalysed by carboxymethylenebutenolidase: CF168_04190, CF168_04325.
- 2,3,4,5-Tetrahydrodipicolinate <=> N-Succinyl-2-L-amino-6-oxoheptanedioate. Succinyl-CoA + 2,3,4,5-Tetrahydrodipicolinate + H2O <=> CoA + N-Succinyl-2-L-amino-6-oxoheptanedioate (R04365, EC 2.3.1.117). Catalysed by 2,3,4,5-tetrahydropyridine-2,6-dicarboxylate N-succinyltransferase: dapD (CF168_06810).
- N-Succinyl-LL-2,6-diaminoheptanedioate <=> N-Succinyl-2-L-amino-6-oxoheptanedioate. N-Succinyl-LL-2,6-diaminoheptanedioate + 2-Oxoglutarate <=> N-Succinyl-2-L-amino-6-oxoheptanedioate + L-Glutamate (R04475, EC 2.6.1.17). Catalysed by acetylornithine/N-succinyldiaminopimelate aminotransferase: CF168_17775.
- cis-4-Carboxymethylenebut-2-en-4-olide <=> 2-Maleylacetate. cis-4-Carboxymethylenebut-2-en-4-olide + H2O <=> 2-Maleylacetate (R03893, EC 3.1.1.45). Catalysed by carboxymethylenebutenolidase: CF168_04190, CF168_04325.
- trans-3-Chloro-2-propene-1-ol <=> trans-3-Chloroallyl aldehyde. trans-3-Chloro-2-propene-1-ol + NAD+ <=> trans-3-Chloroallyl aldehyde + NADH + H+ (R05233, EC 1.1.1.1). Catalysed by S-(hydroxymethyl)glutathione dehydrogenase / alcohol dehydrogenase: CF168_11530; acetaldehyde dehydrogenase / alcohol dehydrogenase: CF168_11780; alcohol dehydrogenase: CF168_06210.
- cis-3-Chloro-2-propene-1-ol <=> cis-3-Chloroallyl aldehyde. cis-3-Chloro-2-propene-1-ol + NAD+ <=> cis-3-Chloroallyl aldehyde + NADH + H+ (R05234, EC 1.1.1.1). Catalysed by S-(hydroxymethyl)glutathione dehydrogenase / alcohol dehydrogenase: CF168_11530; acetaldehyde dehydrogenase / alcohol dehydrogenase: CF168_11780; alcohol dehydrogenase: CF168_06210.
- Benzoylacetyl-CoA <=> Benzoyl-CoA. Benzoylacetyl-CoA + CoA <=> Benzoyl-CoA + Acetyl-CoA (R05506, EC 2.3.1.16). Catalysed by acetyl-CoA acyltransferase: CF168_00120, fadI.
- cis-2-Chloro-4-carboxymethylenebut-2-en-1,4-olide <=> 2-Chloromaleylacetate. cis-2-Chloro-4-carboxymethylenebut-2-en-1,4-olide + H2O <=> 2-Chloromaleylacetate (R05511, EC 3.1.1.45). Catalysed by carboxymethylenebutenolidase: CF168_04190, CF168_04325.
- trans-4-Carboxymethylenebut-2-en-4-olide <=> 2-Maleylacetate. trans-4-Carboxymethylenebut-2-en-4-olide + H2O <=> 2-Maleylacetate (R06838, EC 3.1.1.45). Catalysed by carboxymethylenebutenolidase: CF168_04190, CF168_04325.
- Biuret <=> Urea-1-carboxylate. Biuret + H2O <=> Urea-1-carboxylate + Ammonia (R05563, EC 3.5.1.84). Catalysed by biuret amidohydrolase: CF168_21275.
- 2,5-Dichloro-carboxymethylenebut-2-en-4-olide <=> 2,5-Dichloro-4-oxohex-2-enedioate. 2,5-Dichloro-carboxymethylenebut-2-en-4-olide + H2O <=> 2,5-Dichloro-4-oxohex-2-enedioate (R06835, EC 3.1.1.45). Catalysed by carboxymethylenebutenolidase: CF168_04190, CF168_04325.
- 4-Hydroxyphenacyl alcohol <=> 4-Hydroxybenzoate. 4-Hydroxyphenacyl alcohol + Oxygen <=> 4-Hydroxybenzoate + Formate (R01305, EC 1.13.11.41). Catalysed by 2,4'-dihydroxyacetophenone dioxygenase: CF168_19320.
- 1-Hydroxymethylnaphthalene <=> 1-Naphthaldehyde. 1-Hydroxymethylnaphthalene + NAD+ <=> 1-Naphthaldehyde + NADH + H+ (R06917, EC 1.1.1.1). Catalysed by S-(hydroxymethyl)glutathione dehydrogenase / alcohol dehydrogenase: CF168_11530; acetaldehyde dehydrogenase / alcohol dehydrogenase: CF168_11780; alcohol dehydrogenase: CF168_06210.
- (2-Naphthyl)methanol <=> 2-Naphthaldehyde. (2-Naphthyl)methanol + NAD+ <=> 2-Naphthaldehyde + NADH + H+ (R06927, EC 1.1.1.1). Catalysed by S-(hydroxymethyl)glutathione dehydrogenase / alcohol dehydrogenase: CF168_11530; acetaldehyde dehydrogenase / alcohol dehydrogenase: CF168_11780; alcohol dehydrogenase: CF168_06210.
- 2-Phenylacetamide <=> Phenylacetic acid. 2-Phenylacetamide + H2O <=> Phenylacetic acid + Ammonia (R02540, EC 3.5.1.4). Catalysed by amidase: CF168_03480.
- Benzamide <=> Benzoate. Benzamide + H2O <=> Benzoate + Ammonia (R05590, EC 3.5.1.4). Catalysed by amidase: CF168_03480.
- Trinitrotoluene <=> 4-Hydroxylamino-2,6-dinitrotoluene. Trinitrotoluene + 2 NADPH + 2 H+ <=> 4-Hydroxylamino-2,6-dinitrotoluene + 2 NADP+ + H2O (R08014, EC 1.-.-.-). Catalysed by nitroreductase / dihydropteridine reductase: CF168_16410; N-ethylmaleimide reductase: CF168_14865.
- Trinitrotoluene <=> 4-Hydroxylamino-2,6-dinitrotoluene. Trinitrotoluene + 2 NADH + 2 H+ <=> 4-Hydroxylamino-2,6-dinitrotoluene + 2 NAD+ + H2O (R08017, EC 1.-.-.-). Catalysed by nitroreductase / dihydropteridine reductase: CF168_16410; N-ethylmaleimide reductase: CF168_14865.
- Trinitrotoluene <=> 2-Hydroxylamino-4,6-dinitrotoluene. Trinitrotoluene + 2 NADH + 2 H+ <=> 2-Hydroxylamino-4,6-dinitrotoluene + 2 NAD+ + H2O (R08042, EC 1.-.-.-). Catalysed by nitroreductase / dihydropteridine reductase: CF168_16410; N-ethylmaleimide reductase: CF168_14865.
- 5-Fluoromuconolactone <=> 2-Maleylacetate. 5-Fluoromuconolactone + H2O <=> 2-Maleylacetate + Hydrofluoric acid (R08120, EC 3.1.1.45). Catalysed by carboxymethylenebutenolidase: CF168_04190, CF168_04325.
- 4-Fluoromuconolactone <=> 2-Maleylacetate. 4-Fluoromuconolactone + H2O <=> 2-Maleylacetate + Hydrofluoric acid (R08121, EC 3.1.1.45). Catalysed by carboxymethylenebutenolidase: CF168_04190, CF168_04325.
- 2,3,5-Trichlorodienelactone <=> 2,3,5-Trichloromaleylacetate. 2,3,5-Trichlorodienelactone + H2O <=> 2,3,5-Trichloromaleylacetate (R09136, EC 3.1.1.45). Catalysed by carboxymethylenebutenolidase: CF168_04190, CF168_04325.
- 3-Chloro-2-methyldienelactone <=> 3-Chloro-2-methylmaleylacetate. 3-Chloro-2-methyldienelactone + H2O <=> 3-Chloro-2-methylmaleylacetate (R09220, EC 3.1.1.45). Catalysed by carboxymethylenebutenolidase: CF168_04190, CF168_04325.
- 2-Chloro-5-methyl-cis-dienelactone <=> 2-Chloro-5-methylmaleylacetate. 2-Chloro-5-methyl-cis-dienelactone + H2O <=> 2-Chloro-5-methylmaleylacetate (R09222, EC 3.1.1.45). Catalysed by carboxymethylenebutenolidase: CF168_04190, CF168_04325.
- 3,24-Dioxocholest-4-en-26-oyl-CoA <=> 3-Oxochol-4-en-24-oyl-CoA. 3,24-Dioxocholest-4-en-26-oyl-CoA + CoA <=> 3-Oxochol-4-en-24-oyl-CoA + Propanoyl-CoA (R13467, EC 2.3.1.16). Catalysed by acetyl-CoA acyltransferase: CF168_00120, fadI.
- 3,22-Dioxochol-4-en-24-oyl-CoA <=> 3-Oxopregnene-20-carboxyl-CoA. 3,22-Dioxochol-4-en-24-oyl-CoA + CoA <=> 3-Oxopregnene-20-carboxyl-CoA + Acetyl-CoA (R13471, EC 2.3.1.16). Catalysed by acetyl-CoA acyltransferase: CF168_00120, fadI.
- 3-[(3aS,4S,5R,7aS)-5-Hydroxy-7a-methyl-1-oxooctahydro-1H-inden-4-yl]-3-oxopropanoyl-CoA <=> (3aS,4S,5R,7aS)-5-Hydroxy-7a-methyl-1-oxooctahydro-1H-indene-4-carboxyl-CoA + Acetyl-CoA. 3-[(3aS,4S,5R,7aS)-5-Hydroxy-7a-methyl-1-oxooctahydro-1H-inden-4-yl]-3-oxopropanoyl-CoA + CoA <=> (3aS,4S,5R,7aS)-5-Hydroxy-7a-methyl-1-oxooctahydro-1H-indene-4-carboxyl-CoA + Acetyl-CoA (R13479, EC 2.3.1.16). Catalysed by acetyl-CoA acyltransferase: CF168_00120, fadI.
- 9-Carboxy-6-methyl-3,7-dioxononanoyl-CoA <=> 7-Carboxy-4-methyl-5-oxoheptanoyl-CoA. 9-Carboxy-6-methyl-3,7-dioxononanoyl-CoA + CoA <=> 7-Carboxy-4-methyl-5-oxoheptanoyl-CoA + Acetyl-CoA (R13483, EC 2.3.1.16). Catalysed by acetyl-CoA acyltransferase: CF168_00120, fadI.

## Other genes on the map
- torC (CF168_15455): pentaheme c-type cytochrome TorC [K03532]
- CF168_15465: molecular chaperone TorD [K03533]
- fdx (CF168_09435): ferredoxin, 2Fe-2S type, ISC system [K04755]

This pathway is Microbial metabolism in diverse environments - Shewanella bicestrii.
KEGG pathway sbj01120

## Modules complete in this genome
- Pentose phosphate pathway (Pentose phosphate cycle) (M00004)
- Pentose phosphate pathway, oxidative phase, glucose-6P => ribulose-5P (M00006)
- Pentose phosphate pathway, non-oxidative phase, fructose-6P => ribose-5P (M00007)
- Entner-Doudoroff pathway, glucose-6P => glyceraldehyde-3P + pyruvate (M00008)
- Assimilatory sulfate reduction, sulfate => H2S (M00176)
- Phosphate acetyltransferase-acetate kinase pathway, acetyl-CoA => acetate (M00579)
- CAM (Crassulacean acid metabolism), dark (M00168)
- Methylcitrate cycle (M00982)
